# Cyanate Degradation (SMP0354919)

Organism: Alistipes indistinctus YIT 12060
Category: Metabolite Pathway / Metabolic
Propagated by homology from SMP0002111

## Summary
The cyanate degradation pathway begins with the transportation of cyanate into the cytosol through a cynX transporter. Once inside the cytosol cyanate reacts with hydrogen carbonate and a hydrogen ion through a cyanase resulting in the release of carbon dioxide and carbamate. Carbamate reacts spontaneously with hydrogen resulting in the release of ammonium and carbon dioxide. Carbon dioxide reacts with water through carbonic anhydrase resulting in the release of hydrogen ion and hydrogen carbonate.